One subsystem of AGORA 1.03 Achromobacter xylosoxidans A8, a genome-scale metabolic model of Achromobacter xylosoxidans A8: 5 reactions and 16 genes.

1. Cytochrome Cbb3 oxidase (Ubiquinol)
   4 H+ [cytosol] + 0.5 O2 [cytosol] + Ubiquinol-8 [cytosol] → H2O [cytosol] + 4 H+ [extracellular space] + Ubiquinone-8 [cytosol]
   Genes: (762376.5.peg.5288 and 762376.5.peg.5289 and 762376.5.peg.5290 and 762376.5.peg.5291) or (762376.5.peg.5362 and 762376.5.peg.5363 and 762376.5.peg.5364 and 762376.5.peg.5365)

2. cytochrome-c oxidase (2 protons)
   2 Ferrocytochrome C + 2 H+ + 0.5 O2 → 2 Ferricytochrome c + H2O  (cytosol)
   Genes: ((g.3268.peg.1255)) or ((g.3268.peg.3425)) or ((g.3268.peg.1376)) or ((g.3268.peg.3461)) or ((g.3268.peg.3559)) or ((g.3268.peg.3781)) or ((g.3268.peg.1789))

3. cytochrome-c oxidase (H+/e- = 2), EC 1.9.3.1
   2 Ferrocytochrome C [cytosol] + 6 H+ [cytosol] + 0.5 O2 [cytosol] → 2 Ferricytochrome c [cytosol] + H2O [cytosol] + 4 H+ [extracellular space]
   Genes: (g.3268.peg.1789) and (g.3268.peg.1376) and (g.3268.peg.1255)

4. Cytochrome oxidase, proton pump (Menaquinol)
   4 H+ [cytosol] + Menaquinol 8 [cytosol] + 0.5 O2 [cytosol] → H2O [cytosol] + 4 H+ [extracellular space] + Menaquinone 8 [cytosol]
   Genes: (762376.5.peg.5288 and 762376.5.peg.5289 and 762376.5.peg.5290 and 762376.5.peg.5291) or (762376.5.peg.5362 and 762376.5.peg.5363 and 762376.5.peg.5364 and 762376.5.peg.5365)

5. Inorganic Diphosphatase, EC 3.6.1.1
   H2O + Diphosphate → H+ + 2 phosphate  (cytosol)
   Genes: g.3268.peg.542

Genes: 762376.5.peg.5288, 762376.5.peg.5289, 762376.5.peg.5290, 762376.5.peg.5291, 762376.5.peg.5362, 762376.5.peg.5363, 762376.5.peg.5364, 762376.5.peg.5365, g.3268.peg.1255, g.3268.peg.3425, g.3268.peg.1376, g.3268.peg.3461, g.3268.peg.3559, g.3268.peg.3781, g.3268.peg.1789, g.3268.peg.542

Subsystem: Oxidative phosphorylation